Aminobenzoate degradation in Parabacteroides goldsteinii
Subsystem of Parabacteroides_goldsteinii_strain_BFG_241 (FreilichLab/Supplementary_methanogenesis), a genome-scale metabolic model of Parabacteroides goldsteinii. It holds 5 reactions and 6 genes.
The model file names no subsystems; reactions are grouped by the subsystem or pathway that their identifiers have in BiGG, VMH, KEGG or MetaCyc, so a group may be only a fragment of its pathway.

1. rxn03837, EC 3.1.8.1
   H2O + Paraoxon <-> Diethylphosphoric acid + PNP + H+  (cytosol_0)
   Genes: fig_6666666_927559_peg_4390

2. rxn03721, EC 3.1.8.1
   H2O + DNTP <-> PNP + H+ + DETP  (cytosol_0)
   Genes: fig_6666666_927559_peg_4390

3. 4-Nitrophenyl phosphate phosphohydrolase, EC 3.1.3.1, 3.1.3.2, 3.1.3.41
   H2O + 4-Nitrophenyl phosphate -> PNP + Phosphate + H+  (cytosol_0)
   Genes: fig_6666666_927559_peg_1431 or fig_6666666_927559_peg_3278 or fig_6666666_927559_peg_2887

4. 4 hydroxybenzoate carboxy lyase phenol forming, EC 4.1.1.61
   H+ + 4-Hydroxybenzoate <-> CO2 + Phenol  (cytosol_0)
   Genes: fig_6666666_927559_peg_5168

5. rxn07622, EC 3.7.1.-
   H2O + Dihydrophloroglucinol <-> H+ + 3-Hydroxy-5-oxohexanoate  (cytosol_0)
   Genes: fig_6666666_927559_peg_1318

Genes: fig_6666666_927559_peg_4390, fig_6666666_927559_peg_1431, fig_6666666_927559_peg_3278, fig_6666666_927559_peg_2887, fig_6666666_927559_peg_5168, fig_6666666_927559_peg_1318